EMBL GEMs Neisseria sicca FDAARGOS 260: Reactions with no subsystem
Organism: Neisseria sicca FDAARGOS 260
5 reactions and 5 genes.

1. Cystathionine b synthase
   L-Homocysteine + L-Serine -> H2O + L Cystathionine  (cytosol)

2. Cystathionine g lyase
   H2O + L Cystathionine -> 2-Oxobutanoate + L-Cysteine + Ammonium  (cytosol)
   Genes: WP_070442615.1

3. Biomass reaction
   0.000215957 10-Formyltetrahydrofolate + 0.497466 L-Alanine + 0.000215957 S-Adenosyl-L-methionine + 0.286451 L-Arginine + 0.233442 L-Asparagine + 0.233442 L-Aspartate + 52.4155 ATP + 0.00504062 Calcium + 0.00504062 Chloride + 0.000557809 CoA + 9.68419e-05 Co2+ + 0.129292 CTP + 0.000686609 Cu2+ + 0.0886878 L-Cysteine + 0.0253397 DATP + 0.0261638 DCTP + 0.0261638 DGTP + 0.0253397 DTTP + 0.000215957 FAD + 0.00650293 Fe2+ + 0.00756142 Fe3+ + 0.254849 L-Glutamine + 0.254849 L-Glutamate + 0.59329 Glycine + 0.208303 GTP + 47.0666 H2O + 0.0917461 L-Histidine + 0.281354 L-Isoleucine + 0.189029 Potassium + 0.436303 L-Leucine + 0.332324 L-Lysine + 0.148832 L-Methionine + 0.00840103 Magnesium + 0.000215957 5,10-Methylenetetrahydrofolate + 0.000669178 Mn2+ + 9.68419e-05 Menaquinol 8 + 0.00177318 NAD+ + 0.000432883 NADP+ + 0.179414 L-Phenylalanine + 0.214074 L-Proline + 0.000215957 Pyridoxal 5'-phosphate + 0.000215957 Riboflavin + 0.208977 L-Serine + 0.004201 Sulfate + 0.000215957 5,6,7,8-Tetrahydrofolate + 0.000215957 Thiamine diphosphate + 0.245675 L-Threonine + 0.0550478 L-Tryptophan + 0.133541 L-Tyrosine + 0.0968419 Undecaprenyl-diphospho-N-acetylmuramoyl-(N-acetylglucosamine)-L-ala-D-glu-meso-2,6-diaminopimeloyl-D-ala-D-ala + 0.139553 UTP + 0.409798 L-Valine + 0.000330231 Zinc -> 52.2462 ADP + 52.2462 H+ + 52.242 Phosphate + 0.749462 Diphosphate  (cytosol)

4. Glutaredoxin reductase, EC 1.8.4.2
   Glutaredoxin (oxidized) + 2 Reduced glutathione -> Glutaredoxin (reduced) + Oxidized glutathione  (cytosol)
   Genes: grxC [WP_003741129_1] or WP_003744887.1 or WP_080613307.1

5. Succinyldiaminopimelate transaminase, EC 2.6.1.17
   L-Glutamate + N-Succinyl-2-L-amino-6-oxoheptanedioate -> 2-Oxoglutarate + N-Succinyl-LL-2,6-diaminoheptanedioate  (cytosol)
   Genes: WP_080614129.1